Purine catabolism in Escherichia coli 99 0713
Subsystem of AGORA2 Escherichia coli 99 0713, a genome-scale metabolic model of Escherichia coli 99 0713, version 2.01. It holds 16 reactions and 21 genes.

- 5-amino-1-(5-phospho-D-ribosyl)imidazole-4-carboxylate + proton -> 5-amino-1-(5-phospho-D-ribosyl)imidazole + Carbon dioxide in the cytosol. 5aizc decarboxylase (EC 4.1.1.21), encoded by (BE07_RS19825 and BE07_RS19820) or BE07_RS19825 or BE07_RS19820.
- 5-Hydroxyisourate + Water <-> 5-Hydroxy-2-oxo-4-ureido-2,5-dihydro-1H-imidazole-5-carboxylate + proton in the cytosol. 5-Hydroxyisourate amidohydrolase, encoded by BE07_RS16370 or WP_000126564.1.
- Adenosine + Water + proton -> Inosine + Ammonium in the cytosol. Adenosine Deaminase (EC 3.5.4.4), encoded by BE07_RS13640 or WP_000567512.1.
- Inosine + hydrogenphosphate <-> Hypoxanthine + alpha-D-Ribose 1-phosphate in the cytosol. Purine-Nucleoside Phosphorylase (Inosine) (EC 2.4.2.1, 2.4.2.15), encoded by BE07_RS23055 or WP_000224877.1.
- Deoxyinosine + hydrogenphosphate <-> 2-Deoxy-D-ribose 1-phosphate + Hypoxanthine in the cytosol. Purine-Nucleoside Phosphorylase (Deoxyinosine) (EC 2.4.2.1, 2.4.2.4), encoded by BE07_RS23055 or WP_000224877.1.
- 2-deoxyadenosine + hydrogenphosphate <-> 2-Deoxy-D-ribose 1-phosphate + Adenine in the cytosol. Purine-Nucleoside Phosphorylase (Deoxyadenosine) (EC 2.4.2.1), encoded by BE07_RS23055 or WP_000224877.1.
- Deoxyguanosine + hydrogenphosphate <-> 2-Deoxy-D-ribose 1-phosphate + Guanine in the cytosol. Purine-Nucleoside Phosphorylase (Deoxyguanosine) (EC 2.4.2.1, 2.4.2.4), encoded by BE07_RS23055 or WP_000224877.1.
- Guanine + Water + proton -> Ammonium + Xanthine in the cytosol. Guanine Deaminase (EC 3.5.4.3), encoded by (WP_000012247.1 or BE07_RS07185) or (BE07_RS13640 or WP_000567512.1).
- Diphosphate + Xanthosine 5-phosphate <-> 5-Phospho-alpha-D-ribose 1-diphosphate + Xanthine in the cytosol. Xanthine phosphoribosyltransferase, reversible (EC 2.4.2.22, 2.4.2.8), encoded by BE07_RS22375 or BE07_RS21710 or WP_001291990.1.
- Water + Nicotinamide adenine dinucleotide + Xanthine -> proton + Nicotinamide adenine dinucleotide - reduced + Urate in the cytosol. Xanthine:NAD+ Oxidoreductase (EC 1.17.1.4), encoded by BE07_RS21325 or (BE07_RS07265 and BE07_RS07260 and BE07_RS07255).
- Guanosine + hydrogenphosphate <-> Guanine + alpha-D-Ribose 1-phosphate in the cytosol. Purine-Nucleoside Phosphorylase (Guanosine) (EC 2.4.2.1, 2.4.2.15), encoded by BE07_RS23055 or WP_000224877.1.
- Nebularine + hydrogenphosphate <-> Purine + alpha-D-Ribose 1-phosphate in the cytosol. Purine nucleoside:orthophosphate ribosyltransferase, encoded by WP_000224877.1.
- Adenosine + Water -> Adenine + D-ribose in the cytosol. adenosine hydrolase (EC 3.2.2.8), encoded by BE07_RS10805 or BE07_RS22835.
- Water + IMP -> Inosine + hydrogenphosphate in the cytosol. 5-Nucleotidase (IMP) (EC 3.1.3.5, 3.1.3.99), encoded by BE07_RS20305.
- Nicotinamide adenine dinucleotide + (-)-Ureidoglycolate -> proton + Nicotinamide adenine dinucleotide - reduced + Oxalureate in the cytosol. ureidoglycolate dehydrogenase (EC 1.1.1.154), encoded by BE07_RS19850 or BE07_RS19850.
- Nicotinamide adenine dinucleotide phosphate + (-)-Ureidoglycolate <-> proton + Nicotinamide adenine dinucleotide phosphate - reduced + Oxalureate in the cytosol. (S)-urdglyc[c]:nad[c]P+ oxidoreductase (EC 1.1.1.154), encoded by BE07_RS19850 or BE07_RS19850.

Genes: BE07_RS19825, BE07_RS19820, BE07_RS16370, WP_000126564.1, BE07_RS13640, WP_000567512.1, BE07_RS10805, BE07_RS22835, WP_000012247.1, BE07_RS07185, BE07_RS20305, WP_000224877.1, BE07_RS23055, BE07_RS19850, BE07_RS22375, BE07_RS21710, WP_001291990.1, BE07_RS21325, BE07_RS07265, BE07_RS07260, BE07_RS07255